Xylene degradation in Chloroherpeton thalassium (strain ATCC 35110 / GB-78)
Subsystem of Path2Models BMID000000141337, a genome-scale metabolic model of Chloroherpeton thalassium (strain ATCC 35110 / GB-78). It holds 3 reactions and 3 genes.
The model assigns no subsystems; reactions are grouped by the KEGG pathway of their KEGG reaction, so a group may be only a fragment of its pathway. Arrows are two-way because the pipeline did not curate directions.

reaction | equation | compartment | EC | gene rule | PMID
MNXR2998_i: R05298 | pyruvate + propanal <=> 4-hydroxy-2-oxohexanoate | intracellular | 4.1.3.-, 4.1.3.39 | Ctha_2137 | -
MNXR353_i: acetaldehyde:NAD+ oxidoreductase (CoA-acetylating) | H(+) + NADH(2-) + acetyl-CoA(4-) <=> CoA + acetaldehyde + NAD(+) | intracellular | 1.2.1.10 | MetaCyc_GHTO_1075_MONOMER or MetaCyc_GHTO_2358_MONOMER | -
MNXR2997_i: 4-hydroxy-2-oxopentanoate pyruvate-lyase (acetaldehyde-forming) | pyruvate + acetaldehyde <=> 4-hydroxy-2-oxopentanoate | intracellular | 4.1.3.39 | Ctha_2137 | -

Genes: Ctha_2137, MetaCyc_GHTO_1075_MONOMER, MetaCyc_GHTO_2358_MONOMER